A KEGG organism pathway
Organism: Campylobacter hepaticus (Prokaryotes > Bacteria > Campylobacterota > Campylobacter)
Projected from a reference pathway through KEGG orthologs, so not all of it need apply to this organism.
Only part of this genome's gene assignments is listed here.

## Reactions
2-Hydroxymuconate <=> gamma-Oxalocrotonate (R03966, EC 5.3.2.6). Catalysed by 4-oxalocrotonate tautomerase: A2J15_006930.
2-Hydroxy-5-methyl-cis,cis-muconate <=> 2-Oxo-5-methyl-cis-muconate (R05389, EC 5.3.2.6). Catalysed by 4-oxalocrotonate tautomerase: A2J15_006930.
1-Hydroxymethylnaphthalene => 1-Naphthaldehyde. 1-Hydroxymethylnaphthalene + NAD+ <=> 1-Naphthaldehyde + NADH + H+ (R06917, EC 1.1.1.1). Catalysed by alcohol dehydrogenase, propanol-preferring: adhP (A2J15_000970).
(2-Naphthyl)methanol => 2-Naphthaldehyde. (2-Naphthyl)methanol + NAD+ <=> 2-Naphthaldehyde + NADH + H+ (R06927, EC 1.1.1.1). Catalysed by alcohol dehydrogenase, propanol-preferring: adhP.

The pathway described above: Degradation of aromatic compounds - Campylobacter hepaticus
KEGG pathway chw01220
Class: Pathway map
